# Nitrogen cycle - Paraburkholderia terrae
KEGG pathway pter01310
Organism: Paraburkholderia terrae (Prokaryotes > Bacteria > Betaproteobacteria > Paraburkholderia)
Projected from a reference pathway through KEGG orthologs, so not all of it need apply to this organism.
Class: Pathway map

Reactions
* Nitrite => Ammonia. Ammonia + 3 NAD+ + 2 H2O <=> Nitrite + 3 NADH + 3 H+ (R00787, EC 1.7.1.15). Catalysed by nitrite reductase (NADH) large subunit: C2L65_38270; nitrite reductase (NADH) small subunit: nirD (C2L65_38265).
